1262801.0 (lanl/friendlyNets): genome-scale metabolic model of Clostridium sp. CAG:389
File 1262801.0.xml in the GitHub repository lanl/friendlyNets.

The model has 695 reactions, 755 metabolites and 246 genes. Metabolites by compartment: cytosol 672, extracellular space 83.
The model file names no subsystems; reactions are grouped by the subsystem or pathway that their identifiers have in BiGG, VMH, KEGG or MetaCyc, so a group may be only a fragment of its pathway.

Subsystems (reactions, genes):
- Reactions with no subsystem: 225, 136
- Transport: 89, 11
- Exchange and demand reactions: 86, 0
- Purine metabolism: 32, 16
- Fatty acid biosynthesis: 31, 14
- Pyrimidine metabolism: 30, 14
- Terpenoid backbone biosynthesis: 15, 2
- Porphyrin and chlorophyll metabolism: 14, 2
- Glycolysis / Gluconeogenesis: 11, 15
- Ubiquinone and other terpenoid-quinone biosynthesis: 10, 0
- biotin biosynthesis I: 9, 5
- Glycine, serine and threonine metabolism: 7, 3
- Amino sugar and nucleotide sugar metabolism: 7, 8
- Peptidoglycan biosynthesis: 6, 4
- Alanine, aspartate and glutamate metabolism: 6, 5
- Lysine biosynthesis: 6, 6
- One carbon pool by folate: 6, 3
- Cysteine and methionine metabolism: 5, 3
- Streptomycin biosynthesis: 5, 5
- Pentose phosphate pathway: 5, 4
- Propanoate metabolism: 5, 8
- Nicotinate and nicotinamide metabolism: 5, 2
- Fructose and mannose metabolism: 4, 3
- Carbon fixation in photosynthetic organisms: 4, 3
- Biotin metabolism: 4, 0
- Glycerophospholipid metabolism: 3, 1
- Galactose metabolism: 3, 3
- D-Glutamine and D-glutamate metabolism: 3, 3
- ubiquinol-8 biosynthesis (eukaryotic): 3, 0
- glycine biosynthesis II: 3, 0
- Methane metabolism: 2, 2
- Taurine and hypotaurine metabolism: 2, 3
- Phenylalanine metabolism: 2, 1
- D-Alanine metabolism: 2, 2
- enterobacterial common antigen biosynthesis: 2, 2
- Thiamine metabolism: 2, 1
- long-chain fatty acid activation: 2, 4
- superpathway of chorismate metabolism: 2, 0
- Riboflavin metabolism: 2, 0
- UDP-N-acetylmuramoyl-pentapeptide biosynthesis III (meso-diaminopimelate containing): 2, 0
- L-methionine biosynthesis I: 2, 0
- Pentose and glucuronate interconversions: 1, 1
- (aminomethyl)phosphonate degradation: 1, 1
- L-lysine biosynthesis I: 1, 2
- Starch and sucrose metabolism: 1, 1
- Aminoacyl-tRNA biosynthesis: 1, 1
- Vitamin B6 metabolism: 1, 1
- rubber biosynthesis: 1, 1
- Pantothenate and CoA biosynthesis: 1, 1
- Glutathione metabolism: 1, 2
- Butanoate metabolism: 1, 4
- Sulfur metabolism: 1, 1
- Glycerolipid metabolism: 1, 1
- Lipopolysaccharide biosynthesis: 1, 1
- 9-decynoate biosynthesis: 1, 1
- sedoheptulose bisphosphate bypass: 1, 1
- Pyruvate metabolism: 1, 1
- glycogen degradation I: 1, 1
- Nitrogen metabolism: 1, 0
- Arginine and proline metabolism: 1, 0
- Lysine degradation: 1, 0
- Valine, leucine and isoleucine biosynthesis: 1, 0
- Tryptophan metabolism: 1, 0
- L-lysine degradation VII: 1, 0
- Tyrosine metabolism: 1, 0
- poly(ribitol phosphate) wall teichoic acid biosynthesis I (B. subtilis): 1, 0
- Citrate cycle (TCA cycle): 1, 0
- trehalose biosynthesis I: 1, 0
- pyridoxal 5'-phosphate biosynthesis II: 1, 0
- mixed acid fermentation: 1, 0
- L-cysteine degradation II: 1, 0
- ATP biosynthesis: 1, 0

Biomass reaction biomass: 0.00719528 Siroheme + 0.00719528 Calomide + 0.00719528 Mn2+ + 0.00719528 FAD + 0.0544956 L-Tryptophan + 0.0251172 Phosphatidylglycerol dioctadecanoyl + 0.00719528 Sulfate + 0.00309563 Stearoyllipoteichoic acid (n=24), linked, glucose substituted + 0.0251172 phosphatidylethanolamine dioctadecanoyl + 0.00719528 BIOT + 0.193398 L-Arginine + 0.00719528 Heme + 0.00719528 Putrescine + 0.0251172 Stearoylcardiolipin (B. subtilis) + 0.00719528 Spermidine + 0.00719528 TPP + 0.00309563 tcam + 0.00719528 FMN + 0.00719528 Ca2+ + 0.00719528 GSH + 0.00719528 Zn2+ + 0.307716 L-Valine + 0.00309563 Stearoyllipoteichoic acid (n=24), linked, D-alanine substituted + 0.00719528 Cl- + 0.00719528 Riboflavin + 0.270429 L-Isoleucine + 0.00719528 5-Methyltetrahydrofolate + 0.323695 L-Lysine + 0.00719528 2-Demethylmenaquinone 8 + 0.0116907 dGTP + 0.00719528 S-Adenosyl-L-methionine + 0.409331 Glycine + 0.176189 L-Phenylalanine + RNA transcription + Protein biosynthesis + 0.161028 L-Proline + 0.00719528 Tetrahydrofolate + 0.0151845 TTP + 0.0424026 GTP + 0.00309563 glycerol teichoic acid (n=45), linked, unsubstituted + 0.11104 L-Tyrosine + 0.186842 L-Threonine + 0.00309563 Stearoyllipoteichoic acid (n=24), linked, unsubstituted + 0.267561 L-Alanine + 0.0261242 CTP + 0.261005 L-Glutamine + 41.2914 ATP + 0.00719528 NADP + 0.056954 L-Cysteine + 0.00719528 Fe2+ + 0.34746 L-Leucine + 0.00719528 UDP-N-acetylglucosamine + 0.00719528 CoA + 0.00719528 ACP + 0.00309563 Stearoyllipoteichoic acid (n=24), linked, N-acetyl-D-glucosamine + 0.148326 L-Aspartate + 0.00309563 glycerol teichoic acid (n=45), linked, D-ala substituted + 0.00719528 Mg + 0.00309563 Bactoprenyl diphosphate + 0.00719528 NAD + DNA replication + 0.261005 L-Glutamate + 0.00309563 Peptidoglycan polymer (n subunits) + 0.0151845 dATP + 0.00719528 K+ + 0.216753 L-Serine + 0.00719528 Menaquinone 8 + 0.148326 L-Asparagine + 41.257 H+ + 0.0819482 L-Histidine + 0.113498 L-Methionine + 0.0116907 dCTP + 0.0282247 UTP + 0.00719528 fe3 + 0.00719528 10-Formyltetrahydrofolate + 0.00309563 glycerol teichoic acid (n=45), linked, glucose substituted + 0.00719528 Ubiquinone-8 + 0.00719528 Co2+ + 0.00719528 Cu2+ + 0.00719528 Pyridoxal phosphate => 0.00719528 Cobinamide + 0.00719528 Dimethylbenzimidazole + Biomass + 41.2498 Phosphate + 0.00719528 apo-ACP + 41.257 ADP + 0.0123825 Peptidoglycan polymer (n-1 subunits) + 45.354 H2O + 0.184897 PPi